Pathway: Metabolic pathways - Rubrobacter tropicus (part 6 of 7)
KEGG pathway rub01100
Organism: Rubrobacter tropicus (Prokaryotes > Bacteria > Actinomycetota > Rubrobacter)
Projected from a reference pathway through KEGG orthologs, so not all of it need apply to this organism.

[Further reactions]
3-Methyl-2-oxobutanoic acid <=> [Dihydrolipoyllysine-residue (2-methylpropanoyl)transferase] S-(2-methylpropanoyl)dihydrolipoyllysine. 3-Methyl-2-oxobutanoic acid + Enzyme N6-(lipoyl)lysine <=> [Dihydrolipoyllysine-residue (2-methylpropanoyl)transferase] S-(2-methylpropanoyl)dihydrolipoyllysine + CO2 (R01701, EC 1.2.4.4). Catalysed by 2-oxoisovalerate dehydrogenase E1 component subunit alpha: GBA63_03685; 2-oxoisovalerate dehydrogenase E1 component subunit beta: GBA63_03690.
2-Oxobutanoate <=> 2-(alpha-Hydroxypropyl)thiamine diphosphate. 2-Oxobutanoate + Thiamin diphosphate <=> 2-(alpha-Hydroxypropyl)thiamine diphosphate + CO2 (R10996, EC 1.2.4.4). Catalysed by 2-oxoisovalerate dehydrogenase E1 component subunit alpha: GBA63_03685; 2-oxoisovalerate dehydrogenase E1 component subunit beta: GBA63_03690.
2-(alpha-Hydroxypropyl)thiamine diphosphate <=> Enzyme N6-(S-propyldihydrolipoyl)lysine. 2-(alpha-Hydroxypropyl)thiamine diphosphate + Enzyme N6-(lipoyl)lysine <=> Enzyme N6-(S-propyldihydrolipoyl)lysine + Thiamin diphosphate (R10997, EC 1.2.4.4). Catalysed by 2-oxoisovalerate dehydrogenase E1 component subunit alpha: GBA63_03685; 2-oxoisovalerate dehydrogenase E1 component subunit beta: GBA63_03690.
(S)-3-Methyl-2-oxopentanoic acid <=> L-Isoleucine. L-Isoleucine + NAD+ + H2O <=> (S)-3-Methyl-2-oxopentanoic acid + Ammonia + NADH + H+ (R02196, EC 1.4.1.9). Catalysed by leucine dehydrogenase: GBA63_03735.
(S)-3-Methyl-2-oxopentanoic acid <=> [Dihydrolipoyllysine-residue (2-methylpropanoyl)transferase] S-(2-methylbutanoyl)dihydrolipoyllysine. (S)-3-Methyl-2-oxopentanoic acid + Enzyme N6-(lipoyl)lysine <=> [Dihydrolipoyllysine-residue (2-methylpropanoyl)transferase] S-(2-methylbutanoyl)dihydrolipoyllysine + CO2 (R04225, EC 1.2.4.4). Catalysed by 2-oxoisovalerate dehydrogenase E1 component subunit alpha: GBA63_03685; 2-oxoisovalerate dehydrogenase E1 component subunit beta: GBA63_03690.
(S)-2-Methylbutanoyl-CoA <=> [Dihydrolipoyllysine-residue (2-methylpropanoyl)transferase] S-(2-methylbutanoyl)dihydrolipoyllysine. (S)-2-Methylbutanoyl-CoA + Enzyme N6-(dihydrolipoyl)lysine <=> CoA + [Dihydrolipoyllysine-residue (2-methylpropanoyl)transferase] S-(2-methylbutanoyl)dihydrolipoyllysine (R03174, EC 2.3.1.168). Catalysed by 2-oxoisovalerate dehydrogenase E2 component (dihydrolipoyl transacylase): GBA63_03695.
alpha-D-Glucose <=> D-Fructose (R00878, EC 5.3.1.5). Catalysed by xylose isomerase: GBA63_04340.
D-Fructose <=> D-Fructose 6-phosphate. ATP + D-Fructose <=> ADP + D-Fructose 6-phosphate (R00760, EC 2.7.1.4). Catalysed by fructokinase: GBA63_05615, GBA63_14745.
D-Fructose 1-phosphate <=> Glycerone phosphate. D-Fructose 1-phosphate <=> Glycerone phosphate + D-Glyceraldehyde (R02568, EC 4.1.2.13). Catalysed by fructose-bisphosphate aldolase, class I: GBA63_03415; fructose-bisphosphate aldolase, class II: kbaY, GBA63_08465.
alpha-D-Glucose <=> beta-D-Glucose (R01602, EC 5.1.3.3). Catalysed by aldose 1-epimerase: GBA63_01750.
beta-D-Glucose <=> beta-D-Glucose 6-phosphate. ATP + beta-D-Glucose <=> ADP + beta-D-Glucose 6-phosphate (R01600, EC 2.7.1.2). Catalysed by glucokinase: GBA63_05725, GBA63_06735.
beta-D-Glucose <=> beta-D-Glucose 6-phosphate. Polyphosphate + beta-D-Glucose <=> Polyphosphate + beta-D-Glucose 6-phosphate (R02187, EC 2.7.1.63). Catalysed by polyphosphate glucokinase: GBA63_08710.
alpha-D-Glucose <=> Dextrin. Dextrin + H2O <=> D-Glucose + Dextrin (R01791, EC 3.2.1.10). Catalysed by oligo-1,6-glucosidase: GBA63_13420, GBA63_18595.
CTP <=> CMP. CTP + H2O <=> CMP + Diphosphate (R00515, EC 3.6.1.-). Catalysed by nucleoside triphosphate pyrophosphatase: GBA63_11020.
CMP <=> Cytidine. CMP + H2O <=> Cytidine + Orthophosphate (R00511, EC 3.1.3.5). Catalysed by 5'-nucleotidase: GBA63_17815, GBA63_17855; 5'/3'-nucleotidase: surE.
Cytidine <=> Uridine. Cytidine + H2O <=> Uridine + Ammonia (R01878, EC 3.5.4.5). Catalysed by cytidine deaminase: GBA63_10870.
Uracil <=> Cytosine. Cytosine + H2O <=> Uracil + Ammonia (R00974, EC 3.5.4.1). Catalysed by cytosine/creatinine deaminase: codA (GBA63_00500).
CDP <=> CMP. ATP + CMP <=> ADP + CDP (R00512, EC 2.7.4.25). Catalysed by CMP/dCMP kinase: cmk (GBA63_10395).
dUDP <=> dUMP. ATP + dUMP <=> ADP + dUDP (R02098, EC 2.7.4.9). Catalysed by dTMP kinase: tmk.
dUMP <=> dCMP. dCMP + H2O <=> dUMP + Ammonia (R01663, EC 3.5.4.12). Catalysed by dCMP deaminase: GBA63_11620.
5-Aminopentanoate <=> D-Proline (R02825, EC 1.21.4.1). Catalysed by D-proline reductase (dithiol) PrdB: GBA63_14520.
D-Proline <=> 1-Pyrroline-2-carboxylate. D-Proline + Oxygen <=> 1-Pyrroline-2-carboxylate + Hydrogen peroxide (R02894, EC 1.4.3.3). Catalysed by D-amino-acid oxidase: GBA63_07555.
L-Pipecolate <=> Delta1-Piperideine-2-carboxylate. L-Pipecolate + NAD+ <=> Delta1-Piperideine-2-carboxylate + NADH + H+ (R02201, EC 1.5.1.1). Catalysed by 1-piperideine-2-carboxylate/1-pyrroline-2-carboxylate reductase [NAD(P)H]: GBA63_16515.
L-Serine <=> L-Cysteine. L-Serine + Hydrogen sulfide <=> L-Cysteine + H2O (R00891, EC 4.2.1.22). Catalysed by cystathionine beta-synthase: GBA63_01480.
L-Serine <=> 5,10-Methylenetetrahydromethanopterin. L-Serine + 5,6,7,8-Tetrahydromethanopterin <=> 5,10-Methylenetetrahydromethanopterin + Glycine + H2O (R09099, EC 2.1.2.1). Catalysed by glycine hydroxymethyltransferase: GBA63_11630.
D-Glycerate <=> 2-Hydroxy-3-oxopropanoate. D-Glycerate + NAD+ <=> 2-Hydroxy-3-oxopropanoate + NADH + H+ (R01745, EC 1.1.1.60). Catalysed by 2-hydroxy-3-oxopropionate reductase: GBA63_15615.
D-Glycerate <=> 2-Hydroxy-3-oxopropanoate. D-Glycerate + NADP+ <=> 2-Hydroxy-3-oxopropanoate + NADPH + H+ (R01747, EC 1.1.1.60). Catalysed by 2-hydroxy-3-oxopropionate reductase: GBA63_15615.
Chitobiose <=> N-Acetyl-D-glucosamine. Chitobiose + H2O <=> 2 N-Acetyl-D-glucosamine (R00022, EC 3.2.1.52). Catalysed by beta-N-acetylhexosaminidase: GBA63_12760.
Protoporphyrin <=> Magnesium protoporphyrin. ATP + Protoporphyrin + Magnesium cation + H2O <=> ADP + Orthophosphate + Magnesium protoporphyrin + 2 H+ (R03877, EC 6.6.1.1). Catalysed by magnesium chelatase subunit D: GBA63_05915.
Protochlorophyllide <=> Chlorophyllide. Chlorophyllide + Oxidized ferredoxin + 2 ADP + 2 Orthophosphate <=> Protochlorophyllide + Reduced ferredoxin + 2 ATP + 2 H2O (R06282, EC 1.3.7.7). Catalysed by light-independent protochlorophyllide reductase subunit N: GBA63_15425; light-independent protochlorophyllide reductase subunit B: GBA63_15430.
L-Proline <=> 1-Pyrroline-2-carboxylate. L-Proline + NAD+ <=> 1-Pyrroline-2-carboxylate + NADH + H+ (R01246, EC 1.5.1.1). Catalysed by 1-piperideine-2-carboxylate/1-pyrroline-2-carboxylate reductase [NAD(P)H]: GBA63_16515.
L-Proline <=> 1-Pyrroline-2-carboxylate. L-Proline + NADP+ <=> 1-Pyrroline-2-carboxylate + NADPH + H+ (R01249, EC 1.5.1.1). Catalysed by 1-piperideine-2-carboxylate/1-pyrroline-2-carboxylate reductase [NAD(P)H]: GBA63_16515.
Hydroxyproline <=> L-1-Pyrroline-3-hydroxy-5-carboxylate. Hydroxyproline + NAD+ <=> L-1-Pyrroline-3-hydroxy-5-carboxylate + NADH + H+ (R03291, EC 1.5.1.2). Catalysed by pyrroline-5-carboxylate reductase: proC.
Hydroxyproline <=> L-1-Pyrroline-3-hydroxy-5-carboxylate. Hydroxyproline + NADP+ <=> L-1-Pyrroline-3-hydroxy-5-carboxylate + NADPH + H+ (R03293, EC 1.5.1.2). Catalysed by pyrroline-5-carboxylate reductase: proC.
alpha-D-Ribose 1-phosphate <=> D-Ribose 5-phosphate (R01057, EC 5.4.2.7). Catalysed by phosphopentomutase: GBA63_15390.
UMP <=> UTP. UTP + H2O <=> UMP + Diphosphate (R00662, EC 3.6.1.-). Catalysed by nucleoside triphosphate pyrophosphatase: GBA63_11020.
UMP <=> Uridine. UMP + H2O <=> Uridine + Orthophosphate (R00963, EC 3.1.3.5). Catalysed by 5'-nucleotidase: GBA63_17815, GBA63_17855; 5'/3'-nucleotidase: surE.
UMP <=> Uracil. UMP + Diphosphate <=> Uracil + 5-Phospho-alpha-D-ribose 1-diphosphate (R00966, EC 2.4.2.9). Catalysed by uracil phosphoribosyltransferase: GBA63_11625; pyrimidine operon attenuation protein / uracil phosphoribosyltransferase: pyrR (GBA63_10665).
Thiamin diphosphate <=> Thiamin triphosphate. Thiamin diphosphate + ADP <=> Thiamin triphosphate + AMP (R11319, EC 2.7.4.3). Catalysed by adenylate kinase: GBA63_04550, GBA63_14085.
Inositol 1-phosphate <=> myo-Inositol. Inositol 1-phosphate + H2O <=> myo-Inositol + Orthophosphate (R01185, EC 3.1.3.25). Catalysed by myo-inositol-1(or 4)-monophosphatase: GBA63_02665, GBA63_05270.
myo-Inositol <=> 2,4,6/3,5-Pentahydroxycyclohexanone. myo-Inositol + NAD+ <=> 2,4,6/3,5-Pentahydroxycyclohexanone + NADH + H+ (R01183, EC 1.1.1.18). Catalysed by myo-inositol 2-dehydrogenase / D-chiro-inositol 1-dehydrogenase: GBA63_18075, GBA63_18115.
2,4,6/3,5-Pentahydroxycyclohexanone <=> 3D-3,5/4-Trihydroxycyclohexane-1,2-dione. 2,4,6/3,5-Pentahydroxycyclohexanone <=> 3D-3,5/4-Trihydroxycyclohexane-1,2-dione + H2O (R02782, EC 4.2.1.44). Catalysed by inosose dehydratase: GBA63_18110, GBA63_18435.
3D-3,5/4-Trihydroxycyclohexane-1,2-dione <=> 5-Deoxy-D-glucuronate. 3D-3,5/4-Trihydroxycyclohexane-1,2-dione + H2O <=> 5-Deoxy-D-glucuronate (R08603, EC 3.7.1.22). Catalysed by 3D-(3,5/4)-trihydroxycyclohexane-1,2-dione acylhydrolase (decyclizing): iolD (GBA63_18105).
5-Deoxy-D-glucuronate <=> 2-Deoxy-5-keto-D-gluconic acid (R08503, EC 5.3.1.30). Catalysed by 5-deoxy-glucuronate isomerase: iolB (GBA63_18100).
D-Tagaturonate <=> D-Fructuronate (R11624, EC 5.1.2.7). Catalysed by tagaturonate epimerase: GBA63_02140.
Menaquinone <=> Menaquinol. Menaquinone + H+ + NADH <=> Menaquinol + NAD+ (R02964, EC 1.6.5.2). Catalysed by NAD(P)H dehydrogenase (quinone): wrbA (GBA63_07770).
4-Hydroxybenzoate <=> 3,4-Dihydroxybenzoate. 4-Hydroxybenzoate + Oxygen + NADPH + H+ <=> 3,4-Dihydroxybenzoate + NADP+ + H2O (R01298, EC 1.14.13.2). Catalysed by p-hydroxybenzoate 3-monooxygenase: GBA63_17975.
2-Polyprenyl-6-methoxy-1,4-benzoquinone <=> 2-Polyprenyl-3-methyl-6-methoxy-1,4-benzoquinone. 2-Polyprenyl-6-methoxy-1,4-benzoquinone + S-Adenosyl-L-methionine <=> 2-Polyprenyl-3-methyl-6-methoxy-1,4-benzoquinone + S-Adenosyl-L-homocysteine (R08774). Catalysed by demethylmenaquinone methyltransferase / 2-methoxy-6-polyprenyl-1,4-benzoquinol methylase: GBA63_12580.
Links Ubiquinol and Ubiquinone. 2 Ubiquinol + Oxygen + 4 H+ <=> 2 Ubiquinone + 2 H2O + 4 H+ (R11325, EC 7.1.1.7). Catalysed by cytochrome bd ubiquinol oxidase subunit I: GBA63_16700, GBA63_18060; cytochrome bd ubiquinol oxidase subunit II: cydB (GBA63_18055).
meso-2,6-Diaminoheptanedioate <=> UDP-N-acetylmuramoyl-L-alanyl-gamma-D-glutamyl-meso-2,6-diaminopimelate. ATP + UDP-N-acetylmuramoyl-L-alanyl-D-glutamate + meso-2,6-Diaminoheptanedioate <=> ADP + Orthophosphate + UDP-N-acetylmuramoyl-L-alanyl-gamma-D-glutamyl-meso-2,6-diaminopimelate (R02788, EC 6.3.2.13). Catalysed by UDP-N-acetylmuramoyl-L-alanyl-D-glutamate--2,6-diaminopimelate ligase: GBA63_05280.
Undecaprenyl-diphospho-N-acetylmuramoyl-L-alanyl-D-glutamyl-meso-2,6-diaminopimeloyl-D-alanyl-D-alanine <=> Undecaprenyl-diphospho-N-acetylmuramoyl-(N-acetylglucosamine)-L-alanyl-D-glutamyl-meso-2,6-diaminopimeloyl-D-alanyl-D-alanine. Undecaprenyl-diphospho-N-acetylmuramoyl-L-alanyl-D-glutamyl-meso-2,6-diaminopimeloyl-D-alanyl-D-alanine + UDP-N-acetyl-alpha-D-glucosamine <=> Undecaprenyl-diphospho-N-acetylmuramoyl-(N-acetylglucosamine)-L-alanyl-D-glutamyl-meso-2,6-diaminopimeloyl-D-alanyl-D-alanine + UDP (R05032, EC 2.4.1.227). Catalysed by UDP-N-acetylglucosamine--N-acetylmuramyl-(pentapeptide) pyrophosphoryl-undecaprenol N-acetylglucosamine transferase: GBA63_10755.
Sucrose <=> D-Glucose + D-Fructose. Sucrose + H2O <=> D-Fructose + D-Glucose (R00801, EC 3.2.1.10). Catalysed by oligo-1,6-glucosidase: GBA63_13420, GBA63_18595.
D-Glucose + ADP-glucose <=> alpha,alpha-Trehalose. ADP-glucose + D-Glucose <=> alpha,alpha-Trehalose + ADP (R08946, EC 2.4.1.245). Catalysed by trehalose synthase: GBA63_16795, GBA63_18845.
alpha,alpha'-Trehalose 6-phosphate <=> alpha,alpha-Trehalose. alpha,alpha'-Trehalose 6-phosphate + H2O <=> alpha,alpha-Trehalose + Orthophosphate (R02778, EC 3.1.3.12). Catalysed by trehalose 6-phosphate phosphatase: otsB (GBA63_16780).
Cellobiose <=> D-Glucose. Cellobiose + H2O <=> 2 D-Glucose (R00306, EC 3.2.1.21). Catalysed by beta-glucosidase: GBA63_13125.
Cellulose <=> Cellodextrin. Cellulose + H2O <=> Cellulose + Cellodextrin (R11307, EC 3.2.1.4). Catalysed by endoglucanase: GBA63_03140.
Cellodextrin <=> Cellobiose. Cellodextrin + (n-2) H2O <=> (n-2) D-Glucose + Cellobiose (R02887, EC 3.2.1.21). Catalysed by beta-glucosidase: GBA63_13125.
Cellodextrin <=> Cellobiose (R11308, EC 3.2.1.4). Catalysed by endoglucanase: GBA63_03140.
beta-D-Glucoside <=> D-Glucose. beta-D-Glucoside + H2O <=> D-Glucose + ROH (R03527, EC 3.2.1.21). Catalysed by beta-glucosidase: GBA63_13125.
UDP-glucose <=> alpha,alpha-Trehalose. UDP-glucose + D-Glucose <=> alpha,alpha-Trehalose + UDP (R11306, EC 2.4.1.245). Catalysed by trehalose synthase: GBA63_16795, GBA63_18845.
2,5-Dioxopentanoate <=> 2-Oxoglutarate. 2,5-Dioxopentanoate + NAD+ + H2O <=> 2-Oxoglutarate + NADH + H+ (R11768, EC 1.2.1.-). Catalysed by alpha-ketoglutaric semialdehyde dehydrogenase: GBA63_01665, GBA63_16505.
L-Xylulose <=> L-Xylulose 1-phosphate. ATP + L-Xylulose <=> ADP + L-Xylulose 1-phosphate (R01902, EC 2.7.1.5). Catalysed by rhamnulokinase: GBA63_01880.
O-Succinyl-L-homoserine <=> 2-Oxobutanoate. O-Succinyl-L-homoserine + H2O <=> 2-Oxobutanoate + Succinate + Ammonia (R00999, EC 2.5.1.48). Catalysed by cystathionine gamma-synthase: GBA63_03455.
O-Succinyl-L-homoserine <=> L-Homocysteine. O-Succinyl-L-homoserine + Hydrogen sulfide <=> L-Homocysteine + Succinate (R01288, EC 2.5.1.48). Catalysed by cystathionine gamma-synthase: GBA63_03455.
(Indol-3-yl)acetamide <=> Indole-3-acetate. (Indol-3-yl)acetamide + H2O <=> Indole-3-acetate + Ammonia (R03096, EC 3.5.1.4). Catalysed by amidase: GBA63_00490, GBA63_18155.
(Indol-3-yl)acetamide <=> 3-Indoleacetonitrile. (Indol-3-yl)acetamide <=> 3-Indoleacetonitrile + H2O (R04020, EC 4.2.1.84). Catalysed by nitrile hydratase subunit alpha: nthA (GBA63_05230).
3-Oxoadipate <=> 2-Maleylacetate. 3-Oxoadipate + NAD+ <=> 2-Maleylacetate + NADH + H+ (R02988, EC 1.3.1.32). Catalysed by maleylacetate reductase: GBA63_07775.
3-Oxoadipate <=> 2-Maleylacetate. 3-Oxoadipate + NADP+ <=> 2-Maleylacetate + NADPH + H+ (R02989, EC 1.3.1.32). Catalysed by maleylacetate reductase: GBA63_07775.
Nicotinate D-ribonucleotide <=> Nicotinate. Nicotinate D-ribonucleotide + Diphosphate + ADP + Orthophosphate <=> Nicotinate + 5-Phospho-alpha-D-ribose 1-diphosphate + ATP + H2O + H+ (R01724, EC 6.3.4.21). Catalysed by nicotinate phosphoribosyltransferase: GBA63_09420.
Nicotinate D-ribonucleotide <=> Deamino-NAD+. Deamino-NAD+ + H2O <=> AMP + Nicotinate D-ribonucleotide (R03004, EC 3.6.1.22). Catalysed by NAD+ diphosphatase: nudC (GBA63_04685).
Nicotinate D-ribonucleotide <=> Nicotinate D-ribonucleoside. Nicotinate D-ribonucleotide + H2O <=> Nicotinate D-ribonucleoside + Orthophosphate (R03346, EC 3.1.3.5). Catalysed by 5'-nucleotidase: GBA63_17815, GBA63_17855; 5'/3'-nucleotidase: surE.
Nicotinate D-ribonucleoside <=> Nicotinate. Nicotinate D-ribonucleoside + Orthophosphate <=> Nicotinate + alpha-D-Ribose 1-phosphate + H+ (R02295, EC 2.4.2.1). Catalysed by purine-nucleoside phosphorylase: GBA63_15420.
NAD+ <=> NADP+. ATP + NAD+ <=> ADP + NADP+ (R00104, EC 2.7.1.23). Catalysed by NAD+ kinase: GBA63_10450.
NAD+ <=> Nicotinamide. NAD+ + Histone N6-acetyl-L-lysine + H2O <=> Nicotinamide + Histone-L-lysine + O-Acetyl-ADP-ribose + H+ (R10633, EC 2.3.1.286). Catalysed by NAD-dependent protein deacetylase/lipoamidase: GBA63_09805.
NAD+ <=> Nicotinamide. NAD+ + Protein N6-acetyl-L-lysine + H2O <=> Nicotinamide + Protein lysine + O-Acetyl-ADP-ribose + H+ (R10634, EC 2.3.1.286). Catalysed by NAD-dependent protein deacetylase/lipoamidase: GBA63_09805.
NAD+ <=> NADP+. NADPH + NAD+ + H+ <=> NADP+ + NADH + H+ (R13176, EC 7.1.1.1). Catalysed by proton-translocating NAD(P)+ transhydrogenase subunit alpha: GBA63_16605, GBA63_16610; proton-translocating NAD(P)+ transhydrogenase subunit beta: GBA63_16615.
dGDP <=> dGTP. dGTP + Pyruvate <=> dGDP + Phosphoenolpyruvate (R01858, EC 2.7.1.40). Catalysed by pyruvate kinase: pyk.
dGDP <=> dGMP. ATP + dGMP <=> ADP + dGDP (R02090, EC 2.7.4.8). Catalysed by guanylate kinase: GBA63_10570.
dCDP <=> dCMP. ATP + dCMP <=> ADP + dCDP (R01665, EC 2.7.4.25). Catalysed by CMP/dCMP kinase: cmk.
4-Methyl-2-oxopentanoate <=> L-Leucine. L-Leucine + H2O + NAD+ <=> 4-Methyl-2-oxopentanoate + Ammonia + NADH + H+ (R01088, EC 1.4.1.9). Catalysed by leucine dehydrogenase: GBA63_03735.
Links Enzyme N6-(lipoyl)lysine + 4-Methyl-2-oxopentanoate and [Dihydrolipoyllysine-residue (2-methylpropanoyl)transferase] S-(3-methylbutanoyl)dihydrolipoyllysine. 4-Methyl-2-oxopentanoate + Enzyme N6-(lipoyl)lysine <=> [Dihydrolipoyllysine-residue (2-methylpropanoyl)transferase] S-(3-methylbutanoyl)dihydrolipoyllysine + CO2 (R01702, EC 1.2.4.4). Catalysed by 2-oxoisovalerate dehydrogenase E1 component subunit alpha: GBA63_03685; 2-oxoisovalerate dehydrogenase E1 component subunit beta: GBA63_03690.
L-Alanine <=> Pyruvate. L-Alanine + NAD+ + H2O <=> Pyruvate + Ammonia + NADH + H+ (R00396, EC 1.4.1.1). Catalysed by alanine dehydrogenase: ald (GBA63_16345); alanine dehydrogenase: GBA63_03900.
L-Alanine <=> D-Alanine (R00401, EC 5.1.1.1). Catalysed by alanine racemase: alr (GBA63_06240).
2,3-Dihydroxytoluene <=> 2-Hydroxy-6-keto-2,4-heptadienoate. 2,3-Dihydroxytoluene + Oxygen <=> 2-Hydroxy-6-keto-2,4-heptadienoate (R04089, EC 1.13.11.2). Catalysed by catechol 2,3-dioxygenase: GBA63_02150.
Formate <=> CO2. Formate + NAD+ <=> H+ + CO2 + NADH (R00519, EC 1.17.1.9). Catalysed by formate dehydrogenase major subunit: GBA63_20675, GBA63_20680; formate dehydrogenase iron-sulfur subunit: GBA63_20665.
4-Guanidinobutanamide <=> 4-Guanidinobutanoate. 4-Guanidinobutanamide + H2O <=> 4-Guanidinobutanoate + Ammonia (R03180, EC 3.5.1.4). Catalysed by amidase: GBA63_00490, GBA63_18155.
D-Arginine <=> 5-Guanidino-2-oxopentanoate. D-Arginine + H2O + Oxygen <=> 5-Guanidino-2-oxopentanoate + Ammonia + Hydrogen peroxide (R02923, EC 1.4.3.3). Catalysed by D-amino-acid oxidase: GBA63_07555.
Indole <=> L-Tryptophan. L-Serine + Indole <=> L-Tryptophan + H2O (R00674, EC 4.2.1.20). Catalysed by tryptophan synthase beta chain: trpB; tryptophan synthase beta chain: GBA63_17850.
Pyridoxal phosphate <=> Pyridoxamine phosphate. Pyridoxamine phosphate + H2O + Oxygen <=> Pyridoxal phosphate + Ammonia + Hydrogen peroxide (R00277, EC 1.4.3.5). Catalysed by pyridoxamine 5'-phosphate oxidase: pdxH.
D-Gluconic acid <=> D-Glucono-1,5-lactone. D-Glucono-1,5-lactone + H2O <=> D-Gluconic acid (R01519, EC 3.1.1.17). Catalysed by gluconolactonase: GBA63_02210.
D-Glucono-1,5-lactone <=> beta-D-Glucose. beta-D-Glucose + NAD+ <=> D-Glucono-1,5-lactone + NADH + H+ (R01520, EC 1.1.1.47). Catalysed by glucose 1-dehydrogenase: GBA63_01770.
D-Glucono-1,5-lactone <=> beta-D-Glucose. beta-D-Glucose + NADP+ <=> D-Glucono-1,5-lactone + NADPH + H+ (R01521, EC 1.1.1.47). Catalysed by glucose 1-dehydrogenase: GBA63_01770.
D-Gluconic acid <=> 6-Phospho-D-gluconate. ATP + D-Gluconic acid <=> ADP + 6-Phospho-D-gluconate (R01737, EC 2.7.1.12). Catalysed by gluconokinase: GBA63_11780.
2-Dehydro-3-deoxy-D-gluconate <=> (4S)-4,6-Dihydroxy-2,5-dioxohexanoate. 2-Dehydro-3-deoxy-D-gluconate + NAD+ <=> (4S)-4,6-Dihydroxy-2,5-dioxohexanoate + NADH + H+ (R01542, EC 1.1.1.127). Catalysed by 2-dehydro-3-deoxy-D-gluconate 5-dehydrogenase: kduD (GBA63_01625).
O-Phospho-L-serine <=> L-Cysteine. O-Phospho-L-serine + Hydrogen sulfide <=> L-Cysteine + Orthophosphate (R07274, EC 2.5.1.47). Catalysed by cysteine synthase: GBA63_21535.
Thiamine <=> 5-(2-Hydroxyethyl)-4-methylthiazole + 4-Amino-5-hydroxymethyl-2-methylpyrimidine. Thiamine + H2O <=> 4-Amino-5-hydroxymethyl-2-methylpyrimidine + 5-(2-Hydroxyethyl)-4-methylthiazole + H+ (R02133, EC 3.5.99.2). Catalysed by thiaminase (transcriptional activator TenA): GBA63_19440, tenA (GBA63_19560).
4-Amino-5-aminomethyl-2-methylpyrimidine <=> 4-Amino-5-hydroxymethyl-2-methylpyrimidine. 4-Amino-5-aminomethyl-2-methylpyrimidine + H2O <=> 4-Amino-5-hydroxymethyl-2-methylpyrimidine + Ammonia (R09993, EC 3.5.99.2). Catalysed by thiaminase (transcriptional activator TenA): GBA63_19440, tenA.
Tryptamine <=> Indole-3-acetaldehyde. Tryptamine + H2O + Oxygen <=> Indole-3-acetaldehyde + Ammonia + Hydrogen peroxide (R02173, EC 1.4.3.4). Catalysed by monoamine oxidase: GBA63_16375.
Thymine <=> Thymidine. Thymidine + Orthophosphate <=> Thymine + 2-Deoxy-D-ribose 1-phosphate (R01570, EC 2.4.2.4). Catalysed by thymidine phosphorylase: GBA63_15415.
Thymidine <=> dTMP. ATP + Thymidine <=> ADP + dTMP (R01567, EC 2.7.1.21). Catalysed by thymidine kinase: GBA63_15580.
dTTP <=> dTMP. dTTP + H2O <=> dTMP + Diphosphate (R11323, EC 3.6.1.-). Catalysed by nucleoside triphosphate pyrophosphatase: GBA63_11020.
Thymidine <=> dTMP. dTMP + H2O <=> Thymidine + Orthophosphate (R01569, EC 3.1.3.5). Catalysed by 5'-nucleotidase: GBA63_17815, GBA63_17855; 5'/3'-nucleotidase: surE.
3-Hydroxypimeloyl-CoA <=> 3-Oxopimeloyl-CoA. 3-Hydroxypimeloyl-CoA + NAD+ <=> 3-Oxopimeloyl-CoA + NADH + H+ (R05305, EC 1.1.1.35). Catalysed by 3-hydroxyacyl-CoA dehydrogenase: GBA63_13505.
3-Oxopimeloyl-CoA <=> Glutaryl-CoA. 3-Oxopimeloyl-CoA + CoA <=> Glutaryl-CoA + Acetyl-CoA (R05586, EC 2.3.1.16). Catalysed by acetyl-CoA acyltransferase: GBA63_13500.
Biotin <=> Biotinyl-5'-AMP. ATP + Biotin <=> Diphosphate + Biotinyl-5'-AMP (R01074, EC 6.3.4.15). Catalysed by BirA family transcriptional regulator, biotin operon repressor / biotin---[acetyl-CoA-carboxylase] ligase: GBA63_05975.
Biotinyl-5'-AMP <=> Holo-[carboxylase]. Biotinyl-5'-AMP + Apo-[carboxylase] <=> AMP + Holo-[carboxylase] (R05145, EC 6.3.4.15). Catalysed by BirA family transcriptional regulator, biotin operon repressor / biotin---[acetyl-CoA-carboxylase] ligase: GBA63_05975.
Allantoate <=> (S)-Ureidoglycine. Allantoate + H2O <=> (S)-Ureidoglycine + Ammonia + CO2 (R02423, EC 3.5.3.9). Catalysed by allantoate deiminase: GBA63_03910.
HCO3- <=> CO2. HCO3- + H+ <=> CO2 + H2O (R10092, EC 4.2.1.1). Catalysed by carbonic anhydrase: GBA63_04960; carbonic anhydrase: GBA63_03580.
4a-Hydroxytetrahydrobiopterin <=> Dihydrobiopterin. 4a-Hydroxytetrahydrobiopterin <=> Dihydrobiopterin + H2O (R04734, EC 4.2.1.96). Catalysed by 4a-hydroxytetrahydrobiopterin dehydratase: GBA63_11900.
O-Acetyl-L-serine <=> S-Sulfo-L-cysteine. O-Acetyl-L-serine + Thiosulfate <=> S-Sulfo-L-cysteine + Acetate (R03132, EC 2.5.1.144). Catalysed by S-sulfo-L-cysteine synthase (O-acetyl-L-serine-dependent): GBA63_05370.
Naringenin 7-O-beta-D-glucoside <=> Naringin. Naringin + H2O <=> Naringenin 7-O-beta-D-glucoside + beta-L-Rhamnose (R13064, EC 3.2.1.40). Catalysed by alpha-L-rhamnosidase: GBA63_01865.
Naringenin <=> Naringenin 7-O-beta-D-glucoside. Naringenin 7-O-beta-D-glucoside + H2O <=> Naringenin + beta-D-Glucose (R13081, EC 3.2.1.21). Catalysed by beta-glucosidase: GBA63_13125.
Tyramine <=> 4-Hydroxyphenylacetaldehyde. Tyramine + H2O + Oxygen <=> 4-Hydroxyphenylacetaldehyde + Ammonia + Hydrogen peroxide (R02382, EC 1.4.3.4). Catalysed by monoamine oxidase: GBA63_16375.
(2R)-3-Sulfolactate <=> Pyruvate. (2R)-3-Sulfolactate <=> Pyruvate + HSO3- (R07633, EC 4.4.1.24). Catalysed by (2R)-sulfolactate sulfo-lyase subunit alpha: GBA63_01440; (2R)-sulfolactate sulfo-lyase subunit beta: GBA63_01435.
(S)-4-Hydroxymandelonitrile <=> Dhurrin. Dhurrin + H2O <=> (S)-4-Hydroxymandelonitrile + beta-D-Glucose (R10035, EC 3.2.1.21). Catalysed by beta-glucosidase: GBA63_13125.
Reduced FMN <=> FMN. Reduced FMN + NADP+ <=> FMN + NADPH + H+ (R05706, EC 1.5.1.38). Catalysed by FMN reductase: GBA63_07890.
Formaldehyde <=> Formate. Formaldehyde + NAD+ + H2O <=> Formate + NADH + H+ (R00604, EC 1.2.1.46). Catalysed by glutathione-independent formaldehyde dehydrogenase: GBA63_20250, fdhA (GBA63_20685).
Formaldehyde <=> Formate. 2 Formaldehyde + H2O <=> Formate + Methanol (R00614, EC 1.2.98.1). Catalysed by formaldehyde dismutase / methanol dehydrogenase: GBA63_20895.
S-(Hydroxymethyl)glutathione <=> S-Formylglutathione. S-(Hydroxymethyl)glutathione + NAD+ <=> S-Formylglutathione + NADH + H+ (R06983, EC 1.1.1.284). Catalysed by S-(hydroxymethyl)glutathione dehydrogenase / alcohol dehydrogenase: GBA63_01595, GBA63_16460.
S-Formylglutathione <=> Formate. S-Formylglutathione + H2O <=> Formate + Glutathione (R00527, EC 3.1.2.12). Catalysed by S-formylglutathione hydrolase: fghA (GBA63_01590).
5,6,7,8-Tetrahydromethanopterin + Formaldehyde <=> 5,10-Methylenetetrahydromethanopterin. 5,6,7,8-Tetrahydromethanopterin + Formaldehyde <=> 5,10-Methylenetetrahydromethanopterin + H2O (R08058, EC 4.2.1.147). Catalysed by 5,6,7,8-tetrahydromethanopterin hydro-lyase: fae (GBA63_16325).
Molybdoenzyme molybdenum cofactor <=> Guanylyl molybdenum cofactor. Molybdoenzyme molybdenum cofactor + GTP <=> Guanylyl molybdenum cofactor + Diphosphate (R11581, EC 2.7.7.77). Catalysed by molybdenum cofactor guanylyltransferase: GBA63_09250.
Dopamine <=> 3,4-Dihydroxyphenylacetaldehyde. Dopamine + H2O + Oxygen <=> 3,4-Dihydroxyphenylacetaldehyde + Ammonia + Hydrogen peroxide (R04300, EC 1.4.3.4). Catalysed by monoamine oxidase: GBA63_16375.
3-Methoxytyramine <=> 3-Methoxy-4-hydroxyphenylacetaldehyde. 3-Methoxytyramine + H2O + Oxygen <=> 3-Methoxy-4-hydroxyphenylacetaldehyde + Hydrogen peroxide + Ammonia (R04890, EC 1.4.3.4). Catalysed by monoamine oxidase: GBA63_16375.
5-Oxoproline <=> L-Glutamate. ATP + 5-Oxoproline + 2 H2O <=> ADP + Orthophosphate + L-Glutamate (R00251, EC 3.5.2.9). Catalysed by 5-oxoprolinase (ATP-hydrolysing) subunit A: pxpA (GBA63_16275).
Propanoate <=> Propanoyl-CoA. ATP + Propanoate + CoA <=> AMP + Diphosphate + Propanoyl-CoA (R00925, EC 6.2.1.1). Catalysed by acetyl-CoA synthetase: GBA63_03540, acs.
Propanoate <=> Propanoyl phosphate. ATP + Propanoate <=> ADP + Propanoyl phosphate (R01353, EC 2.7.2.1). Catalysed by acetate kinase: GBA63_18840.
D-Tagatose 6-phosphate <=> D-Tagatose 1,6-bisphosphate. D-Tagatose 6-phosphate + ATP <=> D-Tagatose 1,6-bisphosphate + ADP (R03236, EC 2.7.1.11). Catalysed by 6-phosphofructokinase 1: GBA63_15410, GBA63_20160; ATP-dependent phosphofructokinase / diphosphate-dependent phosphofructokinase: GBA63_13635.
D-Tagatose 6-phosphate <=> D-Tagatose 1,6-bisphosphate. CTP + D-Tagatose 6-phosphate <=> CDP + D-Tagatose 1,6-bisphosphate (R03237, EC 2.7.1.11). Catalysed by 6-phosphofructokinase 1: GBA63_15410, GBA63_20160.
D-Tagatose 6-phosphate <=> D-Tagatose 1,6-bisphosphate. UTP + D-Tagatose 6-phosphate <=> UDP + D-Tagatose 1,6-bisphosphate (R03238, EC 2.7.1.11). Catalysed by 6-phosphofructokinase 1: GBA63_15410, GBA63_20160.
D-Tagatose 6-phosphate <=> D-Tagatose 1,6-bisphosphate. ITP + D-Tagatose 6-phosphate <=> IDP + D-Tagatose 1,6-bisphosphate (R03239, EC 2.7.1.11). Catalysed by 6-phosphofructokinase 1: GBA63_15410, GBA63_20160.
myo-Inositol 4-phosphate <=> myo-Inositol. myo-Inositol 4-phosphate + H2O <=> myo-Inositol + Orthophosphate (R01186, EC 3.1.3.25). Catalysed by myo-inositol-1(or 4)-monophosphatase: GBA63_02665, GBA63_05270.
Glycerone <=> Glycerone phosphate. Phosphoenolpyruvate + Glycerone <=> Pyruvate + Glycerone phosphate (R01012, EC 2.7.1.121). Catalysed by phosphoenolpyruvate---glycerone phosphotransferase subunit DhaK: dhaK (GBA63_07925); phosphoenolpyruvate---glycerone phosphotransferase subunit DhaL: dhaL (GBA63_08040); phosphoenolpyruvate---glycerone phosphotransferase subunit DhaM: dhaM (GBA63_08045).
Glycerone <=> Glycerol. Glycerol + NAD+ <=> Glycerone + NADH + H+ (R01034, EC 1.1.1.6). Catalysed by glycerol dehydrogenase: GBA63_12395.
L-Noradrenaline <=> 3,4-Dihydroxymandelaldehyde. L-Noradrenaline + H2O + Oxygen <=> 3,4-Dihydroxymandelaldehyde + Ammonia + Hydrogen peroxide (R02532, EC 1.4.3.4). Catalysed by monoamine oxidase: GBA63_16375.
3,4-Dihydroxymandelaldehyde <=> L-Adrenaline. L-Adrenaline + H2O + Oxygen <=> 3,4-Dihydroxymandelaldehyde + Methylamine + Hydrogen peroxide (R02919, EC 1.4.3.4). Catalysed by monoamine oxidase: GBA63_16375.
L-Metanephrine <=> 3-Methoxy-4-hydroxyphenylglycolaldehyde. L-Metanephrine + H2O + Oxygen <=> 3-Methoxy-4-hydroxyphenylglycolaldehyde + Hydrogen peroxide + Methylamine (R04894, EC 1.4.3.4). Catalysed by monoamine oxidase: GBA63_16375.
3,4-Dihydroxymandelaldehyde <=> 3,4-Dihydroxyphenylethyleneglycol. 3,4-Dihydroxyphenylethyleneglycol + NAD+ <=> 3,4-Dihydroxymandelaldehyde + NADH + H+ (R04880, EC 1.1.1.1). Catalysed by S-(hydroxymethyl)glutathione dehydrogenase / alcohol dehydrogenase: GBA63_01595, GBA63_16460; alcohol dehydrogenase, propanol-preferring: GBA63_20340.
L-Normetanephrine <=> 3-Methoxy-4-hydroxyphenylglycolaldehyde. L-Normetanephrine + H2O + Oxygen <=> 3-Methoxy-4-hydroxyphenylglycolaldehyde + Ammonia + Hydrogen peroxide (R04893, EC 1.4.3.4). Catalysed by monoamine oxidase: GBA63_16375.
Creatinine <=> N-Methylhydantoin. Creatinine + H2O <=> N-Methylhydantoin + Ammonia (R02922, EC 3.5.4.21). Catalysed by cytosine/creatinine deaminase: codA.
N-Methylhydantoin <=> N-Carbamoylsarcosine. ATP + N-Methylhydantoin + 2 H2O <=> ADP + Orthophosphate + N-Carbamoylsarcosine (R03187, EC 3.5.2.14). Catalysed by N-methylhydantoinase A: GBA63_04375, GBA63_04475, GBA63_11810; N-methylhydantoinase B: GBA63_04370, GBA63_04470.
L-Glutamate 5-semialdehyde <=> L-Glutamate. L-Glutamate 5-semialdehyde + NAD+ + H2O <=> L-Glutamate + NADH + H+ (R00245, EC 1.2.1.88). Catalysed by 1-pyrroline-5-carboxylate dehydrogenase: pruA.
3'-Phosphoadenylyl sulfate <=> Adenylyl sulfate. 3'-Phosphoadenylyl sulfate + H2O <=> Adenylyl sulfate + Orthophosphate (R00508, EC 3.1.3.7). Catalysed by bifunctional oligoribonuclease and PAP phosphatase NrnA: GBA63_10265.
Parapyruvate <=> Pyruvate. Parapyruvate <=> 2 Pyruvate (R00008, EC 4.1.3.17). Catalysed by 4-hydroxy-4-methyl-2-oxoglutarate aldolase: GBA63_02200.
Arabinan <=> L-Arabinose. Arabinan + H2O <=> Arabinan + L-Arabinose (R01762, EC 3.2.1.55). Catalysed by alpha-L-arabinofuranosidase: GBA63_13050.
Raffinose <=> Sucrose. Raffinose + H2O <=> D-Galactose + Sucrose (R01103, EC 3.2.1.22). Catalysed by alpha-galactosidase: melA (GBA63_13180), melA (GBA63_13185).
Melibiose <=> D-Glucose. Melibiose + H2O <=> D-Galactose + D-Glucose (R01101, EC 3.2.1.22). Catalysed by alpha-galactosidase: melA.
D-Gal alpha 1->6D-Gal alpha 1->6D-Glucose <=> D-Galactose. D-Gal alpha 1->6D-Gal alpha 1->6D-Glucose + H2O <=> D-Galactose + Melibiose (R05549, EC 3.2.1.22). Catalysed by alpha-galactosidase: melA.
Raffinose <=> Stachyose. Stachyose + H2O <=> Raffinose + D-Galactose (R03634, EC 3.2.1.22). Catalysed by alpha-galactosidase: melA.
sn-Glycerol 3-phosphate <=> Glycerol. ATP + Glycerol <=> ADP + sn-Glycerol 3-phosphate (R00847, EC 2.7.1.30). Catalysed by glycerol kinase: glpK (GBA63_07920).
